Valine, leucine and isoleucine degradation in Lachnoclostridium sp. UBA6475
Subsystem of 1946696.0 (lanl/friendlyNets), a genome-scale metabolic model of Lachnoclostridium sp. UBA6475. It holds 7 reactions and 8 genes.
The model file names no subsystems; reactions are grouped by the subsystem or pathway that their identifiers have in BiGG, VMH, KEGG or MetaCyc, so a group may be only a fragment of its pathway.

1. Propanoyl-CoA:carbon-dioxide ligase (ADP-forming), EC 6.4.1.3
   Propionyl-CoA + ATP + H2CO3 -> D-methylmalonyl-CoA + ADP + Phosphate + H+  (cytosol)
   Genes: WP_094099406.1 or WP_065551215.1 or WP_065548615.1

2. L-Isoleucine:2-oxoglutarate aminotransferase, EC 2.6.1.42
   L-Isoleucine + 2-Oxoglutarate <-> 3MOP + L-Glutamate  (cytosol)
   Genes: WP_065548807.1

3. L-Valine:2-oxoglutarate aminotransferase, EC 2.6.1.42, 2.6.1.6
   L-Valine + 2-Oxoglutarate <-> L-Glutamate + 3-Methyl-2-oxobutanoate  (cytosol)
   Genes: WP_065548807.1

4. L-Leucine:2-oxoglutarate aminotransferase, EC 2.6.1.42, 2.6.1.6, 2.6.1.67
   2-Oxoglutarate + L-Leucine <-> 4MOP + L-Glutamate  (cytosol)
   Genes: WP_065548807.1

5. (S)-3-Hydroxyisobutyryl-CoA hydro-lyase, EC 4.2.1.17
   Methacrylyl-CoA + H2O <-> (S)-3-Hydroxyisobutyryl-CoA  (cytosol)
   Genes: WP_065547227.1

6. (2S,3S)-3-Hydroxy-2-methylbutanoyl-CoA hydro-liase, EC 4.2.1.17
   2-methyl-3-hydroxy-butyryl-CoA <-> Tiglyl-CoA + H2O  (cytosol)
   Genes: WP_065547227.1

7. acetyl-CoA:propanoyl-CoA 2-C-acetyltransferase, EC 2.3.1.16, 2.3.1.9
   Acetyl-CoA + Propionyl-CoA <-> 2-Methylacetoacetyl-CoA + CoA  (cytosol)
   Genes: WP_065549079.1 or WP_065551166.1 or WP_065549216.1

Genes: WP_094099406.1, WP_065551215.1, WP_065548615.1, WP_065548807.1, WP_065547227.1, WP_065549079.1, WP_065551166.1, WP_065549216.1